One subsystem of AGORA2 Escherichia coli O104 H4 str Ec11 4984, a genome-scale metabolic model of Escherichia coli O104 H4 str Ec11 4984, version 2.01: 205 reactions and 76 genes (part 1 of 2).

- 2-Acyl-1-(1-Alkenyl)-Sn-Glycero-3-Phosphate + H2O <=> 1-Alkenyl-2-acylglycerol + 2 H+ + phosphate in the cytosol. 2-Acyl-1-(1-alkenyl)-sn-glycero-3-phosphate hydrolase, encoded by WP_001299673.1.
- 1-Alkenyl-2-acylglycerol + CDPcholine <=> Choline plasmalogen + CMP + H+ in the cytosol. CDPcholine:1-alkenyl-2-acylglycerol cholinephosphotransferase, encoded by WP_001297350.1.
- 1-alkyl-sn-glycerol 3-phosphate(1-) + Acetyl-CoA + H+ <=> 2-Acetyl-1-alkyl-sn-glycero-3-phosphate + CoA in the cytosol. Acetyl-CoA:1-alkyl-sn-glycero-3-phosphate 2-O-acetyltransferase, encoded by WP_000989416.1 or BAE68_RS02855.
- 14-methyl-hexa-decanoyl-ACP + CoA <=> acyl carrier protein + fa12coa,Anteiso-C17:0 CoA Anteisoheptadecanoyl-CoA in the cytosol. 14-methyl-hexa-decanoyl-ACP[acyl-carrier-protein] transferase (EC 2.3.1.180), encoded by WP_000191371.1 or BAE68_RS25140. MetaNetX MNXR53361.
- 2-methylbutanoyl-CoA(4-) + acyl carrier protein <=> 2-methylbutanoyl-ACP,2-methylbutyryl-ACP + CoA in the cytosol. 2-methylbutanoyl-CoA[acyl-carrier-protein] transferase (EC 2.3.1.180), encoded by WP_000191371.1 or BAE68_RS25140. MetaNetX MNXR53357.
- 12-methyl-tetra-decanoyl-ACP + CoA <=> acyl carrier protein + fa4coa,Anteiso-C15:0 CoA Anteisopentadecanoyl-CoA in the cytosol. 12-methyl-tetra-decanoyl-ACP[acyl-carrier-protein] transferase (EC 2.3.1.180), encoded by BAE68_RS25140 or WP_000191371.1. MetaNetX MNXR53360.
- acyl carrier protein + isobutyryl-CoA(4-) <=> 2-methylpropionyl-ACP,isobutyryl-ACP + CoA in the cytosol. 2-methylpropionyl-CoA[acyl-carrier-protein] transferase (EC 2.3.1.180), encoded by BAE68_RS25140 or WP_000191371.1. MetaNetX MNXR53359.
- 14-methyl-pentadecanoyl-ACP + CoA <=> acyl carrier protein + fa6coa,Iso-C16:0 CoA Isohexadecanoyl-CoA in the cytosol. 14-methyl-pentadecanoyl-ACP[acyl-carrier-protein] transferase (EC 2.3.1.180), encoded by WP_000191371.1 or BAE68_RS25140. MetaNetX MNXR53365.
- 15-methyl-hexa-decanoyl-ACP + CoA <=> acyl carrier protein + fa11coa, Iso-C17:0 CoA Isoheptadecanoyl-CoA in the cytosol. 15-methyl-hexa-decanoyl-ACP[acyl-carrier-protein] transferase (EC 2.3.1.180), encoded by BAE68_RS25140 or WP_000191371.1. MetaNetX MNXR53363.
- 13-methyl-tetra-decanoyl-ACP + CoA <=> acyl carrier protein + fa3coa,Iso-C15:0 CoA Isopentadecanoyl-CoA in the cytosol. 13-methyl-tetra-decanoyl-ACP[acyl-carrier-protein] transferase (EC 2.3.1.180), encoded by WP_000191371.1 or BAE68_RS25140. MetaNetX MNXR53362.
- 12-methyl-tridecanoyl-ACP + CoA <=> acyl carrier protein + fa1coa,Iso-C14:0 CoA Isotetradecanoyl-CoA in the cytosol. 12-methyl-tridecanoyl-ACP[acyl-carrier-protein] transferase (EC 2.3.1.180), encoded by WP_000191371.1 or BAE68_RS25140. MetaNetX MNXR53364.
- acyl carrier protein + Isovaleryl-CoA <=> 3-methylbutanoyl-ACP,isovaleryl-ACP + CoA in the cytosol. 3-methylbutanoyl-CoA[acyl-carrier-protein] transferase (EC 2.3.1.180), encoded by BAE68_RS25140 or WP_000191371.1. MetaNetX MNXR53358.
- CoA + Palmitoyl-ACP (n-C16:0ACP) <=> acyl carrier protein + Palmitoyl-CoA (n-C16:0CoA) in the cytosol. hexadecanoyl-ACP[acyl-carrier-protein] transferase (EC 2.3.1.180), encoded by BAE68_RS25140 or WP_000191371.1. MetaNetX MNXR78083.
- CoA + Octadecanoyl-ACP (n-C18:0ACP) <=> acyl carrier protein + Stearoyl-CoA (n-C18:0CoA) in the cytosol. stearyl-ACP[acyl-carrier-protein] transferase (EC 2.3.1.180), encoded by BAE68_RS25140 or WP_000191371.1. MetaNetX MNXR53368.
- CoA + Myristoyl-ACP (n-C14:0ACP) <=> acyl carrier protein + Tetradecanoyl-CoA (n-C14:0CoA) in the cytosol. tetradecanoyl-ACP[acyl-carrier-protein] transferase (EC 2.3.1.180), encoded by BAE68_RS25140 or WP_000191371.1. MetaNetX MNXR53366.
- 1-tetradecanoyl-sn-glycerol 3-phosphate + Tetradecanoyl-CoA (n-C14:0CoA) => CoA + 1,2-ditetradecanoyl-sn-glycerol 3-phosphate in the cytosol. myristoyl-1-acylglycerol-3-phosphate O-acyltransferase (EC 2.3.1.51), encoded by BAE68_RS10475 or WP_000965703.1. MetaNetX MNXR94333.
- CTP + H+ + 1,2-ditetradecanoyl-sn-glycerol 3-phosphate => CDP-1,2-ditetradecanoylglycerol + Diphosphate in the cytosol. CDP-diacylglycerol synthetase (n-C14:0) (EC 2.7.7.41), encoded by BAE68_RS00680 or WP_000922446.1 or BAE68_RS19280. MetaNetX MNXR82152.
- CDP-1,2-ditetradecanoylglycerol + H2O => CMP + 2 H+ + 1,2-ditetradecanoyl-sn-glycerol 3-phosphate in the cytosol. CDP-Diacylglycerol pyrophostatase (n-C14:0) (EC 3.6.1.26), encoded by WP_000708998.1 or BAE68_RS15550. MetaNetX MNXR81884.
- CDP-1,2-ditetradecanoylglycerol + Glycerol 3-phosphate => CMP + H+ + Phosphatidylglycerophosphate (ditetradecanoyl, n-C14:0) in the cytosol. Phosphatidylglycerol synthase (n-C14:0) (EC 2.7.8.5), encoded by BAE68_RS04075 or WP_001160187.1 or BAE68_RS00675. MetaNetX MNXR69693.
- H2O + Phosphatidylglycerophosphate (ditetradecanoyl, n-C14:0) => Phosphatidylglycerol (ditetradecanoyl, n-C14:0) + phosphate in the cytosol. phosphatidylglycerol phosphate phosphatase (n-C14:0) (EC 3.1.3.27), encoded by (WP_000154044.1 or BAE68_RS20595) or (WP_001256538.1 or BAE68_RS00165). MetaNetX MNXR94243.
- 2 Phosphatidylglycerol (ditetradecanoyl, n-C14:0) <=> cardiolipin (tetratetradecanoyl, n-C14:0) + Glycerol in the cytosol. myristoyl-cardiolipin synthase (EC 2.7.8.-), encoded by BAE68_RS22725 or BAE68_RS25845. MetaNetX MNXR94338.
- 2 Phosphatidylglycerol (dihexadecanoyl, n-C16:0) <=> cardiolipin (tetrahexadecanoyl, n-C16:0) + Glycerol in the cytosol. palmitoyl-cardiolipin synthase (EC 2.7.8.-), encoded by BAE68_RS22725 or BAE68_RS25845. MetaNetX MNXR80553.
- 2 Phosphatidylglycerol (dioctadecanoyl, n-C18:0) <=> cardiolipin (tetraoctadecanoyl, n-C18:0) + Glycerol in the cytosol. stearoyl-cardiolipin synthase (EC 2.7.8.-), encoded by BAE68_RS25845 or BAE68_RS22725. MetaNetX MNXR80555.
- 2 Phosphatidylglycerol (12-methyl-tetradecanoyl, anteiso-C15) <=> cardiolipin (12-methyl-tetradecanoyl, anteiso-C15) + Glycerol in the cytosol. anteisopentadecanoyl-cardiolipin synthase (EC 2.7.8.-), encoded by BAE68_RS25845 or BAE68_RS22725. MetaNetX MNXR80560.
- 2 Phosphatidylglycerol (14-methyl-hexadecanoyl, anteiso-C17) <=> cardiolipin (14-methyl-hexadecanoyl, anteiso-C17) + Glycerol in the cytosol. anteisoheptadecanoyl-cardiolipin synthase (EC 2.7.8.-), encoded by BAE68_RS22725 or BAE68_RS25845. MetaNetX MNXR80557.
- 2 Phosphatidylglycerol (12-methyltridecanoyl, iso-C14) <=> cardiolipin (12-methyl-tridecanoyl, iso-C14) + Glycerol in the cytosol. isotetradecanoyl-cardiolipin synthase (EC 2.7.8.-), encoded by BAE68_RS22725 or BAE68_RS25845. MetaNetX MNXR80558.
- 2 Phosphatidylglycerol (13-methyltetradecanoyl, iso-C15) <=> cardiolipin (13-methyl-tetradecanoyl, iso-C15) + Glycerol in the cytosol. isopentadecanoyl-cardiolipin synthase (EC 2.7.8.-), encoded by BAE68_RS25845 or BAE68_RS22725. MetaNetX MNXR80559.
- 2 Phosphatidylglycerol (14-methylpentadecanoyl, iso-C16) <=> cardiolipin (14-methyl-pentadecanoyl, iso-C16) + Glycerol in the cytosol. isohexadecanoyl-cardiolipin synthase (EC 2.7.8.-), encoded by BAE68_RS25845 or BAE68_RS22725. MetaNetX MNXR80561.
- 2 Phosphatidylglycerol (15-methyl-hexadecanoyl, iso-C17) <=> cardiolipin (15-methyl-hexadecanoyl, iso-C17) + Glycerol in the cytosol. isoheptadecanoyl-cardiolipin synthase (EC 2.7.8.-), encoded by BAE68_RS25845 or BAE68_RS22725. MetaNetX MNXR80556.
- Glycerol + NAD+ => glycerone + H+ + NADH in the cytosol. Glycerol dehydrogenase (EC 1.1.1.6), encoded by (BAE68_RS21435 or WP_000349589.1 or BAE68_RS15730) or (WP_000349589.1 or BAE68_RS15730 or BAE68_RS21435). MetaNetX MNXR69172.
- ATP + Glycerol => ADP + Glycerol 3-phosphate + H+ in the cytosol. Glycerol Kinase (EC 2.7.1.30), encoded by BAE68_RS15590 or WP_000136788.1. Rhea 21647; KEGG R00847; MetaNetX MNXR100348.
- Dodecanoyl-ACP (n-C12:0ACP) + Glycerol 3-phosphate => 1-acyl-sn-glycerol 3-phosphate(2-) + acyl carrier protein in the cytosol. glycerol-3-phosphate acyltransferase (C12:0) (EC 2.3.1.15), encoded by (WP_001272796.1 or BAE68_RS16230) or (BAE68_RS25130 and BAE68_RS10680). MetaNetX MNXR55513.
- 1-acyl-sn-glycerol 3-phosphate(2-) + Dodecanoyl-ACP (n-C12:0ACP) => acyl carrier protein + 1,2-didodecanoyl-sn-glycerol 3-phosphate in the cytosol. 1-tetradecanoyl-sn-glycerol 3-phosphate O-acyltransferase (n-C12:0) (EC 2.3.1.51), encoded by WP_000965703.1 or BAE68_RS10475. MetaNetX MNXR68311.
- CTP + H+ + 1,2-didodecanoyl-sn-glycerol 3-phosphate => CDP-1,2-didodecanoylglycerol + Diphosphate in the cytosol. CDP-diacylglycerol synthetase (n-C12:0) (EC 2.7.7.41), encoded by BAE68_RS19280 or WP_000922446.1 or BAE68_RS00680. MetaNetX MNXR68647.
- CDP-1,2-didodecanoylglycerol + H2O => CMP + 2 H+ + 1,2-didodecanoyl-sn-glycerol 3-phosphate in the cytosol. CDP-Diacylglycerol pyrophostatase (n-C12:0) (EC 3.6.1.26), encoded by WP_000708998.1 or BAE68_RS15550. MetaNetX MNXR68488.
- CDP-1,2-didodecanoylglycerol + Glycerol 3-phosphate => CMP + H+ + Phosphatidylglycerophosphate (didodecanoyl, n-C12:0) in the cytosol. Phosphatidylglycerol synthase (n-C12:0) (EC 2.7.8.5), encoded by BAE68_RS04075 or WP_001160187.1 or BAE68_RS00675. MetaNetX MNXR69692.
- H2O + Phosphatidylglycerophosphate (didodecanoyl, n-C12:0) => Phosphatidylglycerol (didodecanoyl, n-C12:0) + phosphate in the cytosol. phosphatidylglycerol phosphate phosphatase (n-C14:0) (EC 3.1.3.27), encoded by (WP_000154044.1 or BAE68_RS20595) or (WP_001256538.1 or BAE68_RS00165). MetaNetX MNXR69680.
- CDP-1,2-didodecanoylglycerol + L-serine => CMP + H+ + phosphatidylserine (didodecanoyl, n-C12:0) in the cytosol. Phosphatidylserine syntase (n-C12:0) (EC 2.7.8.8), encoded by BAE68_RS07805. MetaNetX MNXR69812.
- H+ + phosphatidylserine (didodecanoyl, n-C12:0) => CO2 + phosphatidylethanolamine (didodecanoyl, n-C12:0) in the cytosol. Phosphatidylserine decarboxylase (n-C12:0) (EC 4.1.1.65), encoded by BAE68_RS17030. MetaNetX MNXR84034.
- 1-acyl-sn-glycerol 3-phosphate(2-) + H2O => laurate + Glycerol 3-phosphate + H+ in the cytosol. Lysophospholipase L1 (2-acylglycerophosphotidate, n-C12:0) (EC 3.1.1.5), encoded by BAE68_RS15060 or WP_000487654.1. MetaNetX MNXR3269.
- Glycerol 3-phosphate + Myristoyl-ACP (n-C14:0ACP) => 1-tetradecanoyl-sn-glycerol 3-phosphate + acyl carrier protein in the cytosol. glycerol-3-phosphate acyltransferase (C14:0) (EC 2.3.1.15), encoded by (BAE68_RS16230 or WP_001272796.1) or (BAE68_RS10680 and BAE68_RS25130). MetaNetX MNXR69065.
- 1-tetradecanoyl-sn-glycerol 3-phosphate + Myristoyl-ACP (n-C14:0ACP) => acyl carrier protein + 1,2-ditetradecanoyl-sn-glycerol 3-phosphate in the cytosol. 1-tetradecanoyl-sn-glycerol 3-phosphate O-acyltransferase (n-C14:0) (EC 2.3.1.51), encoded by BAE68_RS10475 or WP_000965703.1. MetaNetX MNXR81582.
- 1-tetradecanoyl-sn-glycerol 3-phosphate + H2O => Glycerol 3-phosphate + H+ + tetradecanoate (n-C14:0) in the cytosol. Lysophospholipase L1 (2-acylglycerophosphotidate, n-C14:0) (EC 3.1.1.5), encoded by WP_000487654.1 or BAE68_RS15060. MetaNetX MNXR3270.
- Glycerol 3-phosphate + cis-tetradec-7-enoyl-[acyl-carrier protein] (n-C14:1) => 1-tetradec-7-enoyl-sn-glycerol 3-phosphate + acyl carrier protein in the cytosol. glycerol-3-phosphate acyltransferase (C14:1) (EC 2.3.1.15), encoded by (BAE68_RS16230 or WP_001272796.1) or (BAE68_RS25130 and BAE68_RS10680). MetaNetX MNXR69066.
- 1-tetradec-7-enoyl-sn-glycerol 3-phosphate + cis-tetradec-7-enoyl-[acyl-carrier protein] (n-C14:1) => acyl carrier protein + 1,2-ditetradec-7-enoyl-sn-glycerol 3-phosphate in the cytosol. 1-tetradec-7-enoyl-sn-glycerol 3-phosphate O-acyltransferase (n-C14:1) (EC 2.3.1.51), encoded by WP_000965703.1 or BAE68_RS10475. MetaNetX MNXR68313.
- CTP + H+ + 1,2-ditetradec-7-enoyl-sn-glycerol 3-phosphate => CDP-1,2-ditetradec-7-enoylglycerol + Diphosphate in the cytosol. CDP-diacylglycerol synthetase (n-C14:1) (EC 2.7.7.41), encoded by BAE68_RS19280 or WP_000922446.1 or BAE68_RS00680. MetaNetX MNXR68649.
- CDP-1,2-ditetradec-7-enoylglycerol + H2O => CMP + 2 H+ + 1,2-ditetradec-7-enoyl-sn-glycerol 3-phosphate in the cytosol. CDP-Diacylglycerol pyrophostatase (n-C14:1) (EC 3.6.1.26), encoded by WP_000708998.1 or BAE68_RS15550. MetaNetX MNXR68490.
- CDP-1,2-ditetradec-7-enoylglycerol + Glycerol 3-phosphate => CMP + H+ + Phosphatidylglycerophosphate (ditetradec-7-enoyl, n-C14:1) in the cytosol. Phosphatidylglycerol synthase (n-C14:1) (EC 2.7.8.5), encoded by BAE68_RS04075 or WP_001160187.1 or BAE68_RS00675. MetaNetX MNXR69694.
- H2O + Phosphatidylglycerophosphate (ditetradec-7-enoyl, n-C14:1) => Phosphatidylglycerol (ditetradec-7-enoyl, n-C14:1) + phosphate in the cytosol. phosphatidylglycerol phosphate phosphatase (n-C14:1) (EC 3.1.3.27), encoded by (BAE68_RS20595 or WP_000154044.1) or (WP_001256538.1 or BAE68_RS00165). MetaNetX MNXR94244.
- CDP-1,2-ditetradec-7-enoylglycerol + L-serine => CMP + H+ + phosphatidylserine (ditetradec-7-enoyl, n-C14:1) in the cytosol. Phosphatidylserine syntase (n-C14:1) (EC 2.7.8.8), encoded by BAE68_RS07805. MetaNetX MNXR69814.
- H+ + phosphatidylserine (ditetradec-7-enoyl, n-C14:1) => CO2 + phosphatidylethanolamine (ditetradec-7-enoyl, n-C14:1) in the cytosol. Phosphatidylserine decarboxylase (n-C14:1) (EC 4.1.1.65), encoded by BAE68_RS17030. MetaNetX MNXR94266.
- 1-tetradec-7-enoyl-sn-glycerol 3-phosphate + H2O => Glycerol 3-phosphate + H+ + tetradecenoate (n-C14:1) in the cytosol. Lysophospholipase L1 (2-acylglycerophosphotidate, n-C14:1) (EC 3.1.1.5), encoded by BAE68_RS15060 or WP_000487654.1. MetaNetX MNXR69333.
- Glycerol 3-phosphate + Palmitoyl-ACP (n-C16:0ACP) => 1-hexadecanoyl-sn-glycerol 3-phosphate + acyl carrier protein in the cytosol. glycerol-3-phosphate acyltransferase (C16:0) (EC 2.3.1.15), encoded by (BAE68_RS16230 or WP_001272796.1) or (BAE68_RS25130 and BAE68_RS10680). MetaNetX MNXR69067.
- 1-hexadecanoyl-sn-glycerol 3-phosphate + Palmitoyl-CoA (n-C16:0CoA) => CoA + 1,2-dihexadecanoyl-sn-glycerol 3-phosphate in the cytosol. palmitoyl-1-acylglycerol-3-phosphate O-acyltransferase (EC 2.3.1.51), encoded by BAE68_RS10475 or WP_000965703.1. MetaNetX MNXR94332.
- CTP + H+ + 1,2-dihexadecanoyl-sn-glycerol 3-phosphate => CDP-1,2-dihexadecanoylglycerol + Diphosphate in the cytosol. CDP-diacylglycerol synthetase (n-C16:0) (EC 2.7.7.41), encoded by BAE68_RS00680 or BAE68_RS19280 or WP_000922446.1. MetaNetX MNXR82153.
- CDP-1,2-dihexadecanoylglycerol + H2O => CMP + 2 H+ + 1,2-dihexadecanoyl-sn-glycerol 3-phosphate in the cytosol. CDP-Diacylglycerol pyrophostatase (n-C16:0) (EC 3.6.1.26), encoded by BAE68_RS15550 or WP_000708998.1. MetaNetX MNXR81885.
- CDP-1,2-dihexadecanoylglycerol + Glycerol 3-phosphate => CMP + H+ + Phosphatidylglycerophosphate (dihexadecanoyl, n-C16:0) in the cytosol. Phosphatidylglycerol synthase (n-C16:0) (EC 2.7.8.5), encoded by BAE68_RS04075 or BAE68_RS00675 or WP_001160187.1. MetaNetX MNXR69695.
- H2O + Phosphatidylglycerophosphate (dihexadecanoyl, n-C16:0) => Phosphatidylglycerol (dihexadecanoyl, n-C16:0) + phosphate in the cytosol. phosphatidylglycerol phosphate phosphatase (n-C16:0) (EC 3.1.3.27), encoded by (WP_000154044.1 or BAE68_RS20595) or (BAE68_RS00165 or WP_001256538.1). MetaNetX MNXR69683.
- CDP-1,2-dihexadecanoylglycerol + L-serine => CMP + H+ + phosphatidylserine (dihexadecanoyl, n-C16:0) in the cytosol. Phosphatidylserine syntase (n-C16:0) (EC 2.7.8.8), encoded by BAE68_RS07805. MetaNetX MNXR69815.
- H+ + phosphatidylserine (dihexadecanoyl, n-C16:0) => CO2 + phosphatidylethanolamine (dihexadecanoyl, n-C16:0) in the cytosol. Phosphatidylserine decarboxylase (n-C16:0) (EC 4.1.1.65), encoded by BAE68_RS17030. MetaNetX MNXR69804.
- 1-hexadecanoyl-sn-glycerol 3-phosphate + Palmitoyl-ACP (n-C16:0ACP) => acyl carrier protein + 1,2-dihexadecanoyl-sn-glycerol 3-phosphate in the cytosol. 1-hexadecanoyl-sn-glycerol 3-phosphate O-acyltransferase (n-C16:0) (EC 2.3.1.51), encoded by BAE68_RS10475 or WP_000965703.1. MetaNetX MNXR81583.
- 1-hexadecanoyl-sn-glycerol 3-phosphate + H2O => Glycerol 3-phosphate + H+ + Hexadecanoate (n-C16:0) in the cytosol. Lysophospholipase L1 (2-acylglycerophosphotidate, n-C16:0) (EC 3.1.1.5), encoded by WP_000487654.1 or BAE68_RS15060. MetaNetX MNXR69334.
- Glycerol 3-phosphate + cis-hexadec-9-enoyl-[acyl-carrier protein] (n-C16:1) => 1-hexadec-9-enoyl-sn-glycerol 3-phosphate + acyl carrier protein in the cytosol. glycerol-3-phosphate acyltransferase (C16:1) (EC 2.3.1.15), encoded by (BAE68_RS16230 or WP_001272796.1) or (BAE68_RS10680 and BAE68_RS25130). MetaNetX MNXR82925.
- 1-hexadec-9-enoyl-sn-glycerol 3-phosphate + cis-hexadec-9-enoyl-[acyl-carrier protein] (n-C16:1) => acyl carrier protein + 1,2-dihexadec-9-enoyl-sn-glycerol 3-phosphate in the cytosol. 1-hexadec-7-enoyl-sn-glycerol 3-phosphate O-acyltransferase (n-C16:1) (EC 2.3.1.51), encoded by BAE68_RS10475 or WP_000965703.1. MetaNetX MNXR81585.
- CTP + H+ + 1,2-dihexadec-9-enoyl-sn-glycerol 3-phosphate => CDP-1,2-dihexadec-9-enoylglycerol + Diphosphate in the cytosol. CDP-diacylglycerol synthetase (n-C16:1) (EC 2.7.7.41), encoded by BAE68_RS00680 or WP_000922446.1 or BAE68_RS19280. MetaNetX MNXR68652.
- CDP-1,2-dihexadec-9-enoylglycerol + H2O => CMP + 2 H+ + 1,2-dihexadec-9-enoyl-sn-glycerol 3-phosphate in the cytosol. CDP-Diacylglycerol pyrophostatase (n-C16:1) (EC 3.6.1.26), encoded by WP_000708998.1 or BAE68_RS15550. MetaNetX MNXR68493.
- CDP-1,2-dihexadec-9-enoylglycerol + Glycerol 3-phosphate => CMP + H+ + Phosphatidylglycerophosphate (dihexadec-9-enoyl, n-C16:1) in the cytosol. Phosphatidylglycerol synthase (n-C16:1) (EC 2.7.8.5), encoded by BAE68_RS04075 or BAE68_RS00675 or WP_001160187.1. MetaNetX MNXR69697.
- H2O + Phosphatidylglycerophosphate (dihexadec-9-enoyl, n-C16:1) => Phosphatidylglycerol (dihexadec-9-enoyl, n-C16:1) + phosphate in the cytosol. phosphatidylglycerol phosphate phosphatase (n-C16:1) (EC 3.1.3.27), encoded by (BAE68_RS20595 or WP_000154044.1) or (BAE68_RS00165 or WP_001256538.1). MetaNetX MNXR69685.
- CDP-1,2-dihexadec-9-enoylglycerol + L-serine => CMP + H+ + phosphatidylserine (dihexadec-9-enoyl, n-C16:1) in the cytosol. Phosphatidylserine syntase (n-C16:1) (EC 2.7.8.8), encoded by BAE68_RS07805. MetaNetX MNXR69816.
- H+ + phosphatidylserine (dihexadec-9-enoyl, n-C16:1) => CO2 + phosphatidylethanolamine (dihexadec-9enoyl, n-C16:1) in the cytosol. Phosphatidylserine decarboxylase (n-C16:1) (EC 4.1.1.65), encoded by BAE68_RS17030. MetaNetX MNXR84036.
- 1-hexadec-9-enoyl-sn-glycerol 3-phosphate + H2O => Glycerol 3-phosphate + H+ + Hexadecenoate (n-C16:1) in the cytosol. Lysophospholipase L1 (2-acylglycerophosphotidate, n-C16:1) (EC 3.1.1.5), encoded by WP_000487654.1 or BAE68_RS15060. MetaNetX MNXR80380.
- Glycerol 3-phosphate + Octadecanoyl-ACP (n-C18:0ACP) => 1-octadecanoyl-sn-glycerol 3-phosphate + acyl carrier protein in the cytosol. glycerol-3-phosphate acyltransferase (C18:0) (EC 2.3.1.15), encoded by (WP_001272796.1 or BAE68_RS16230) or (BAE68_RS25130 and BAE68_RS10680). MetaNetX MNXR82926.
- 1-octadecanoyl-sn-glycerol 3-phosphate + Stearoyl-CoA (n-C18:0CoA) => CoA + 1,2-dioctadecanoyl-sn-glycerol 3-phosphate in the cytosol. stearoyl-1-acylglycerol-3-phosphate O-acyltransferase (EC 2.3.1.51), encoded by BAE68_RS10475 or WP_000965703.1. MetaNetX MNXR94334.
- CTP + H+ + 1,2-dioctadecanoyl-sn-glycerol 3-phosphate => CDP-1,2-dioctadecanoylglycerol + Diphosphate in the cytosol. CDP-diacylglycerol synthetase (n-C18:0) (EC 2.7.7.41), encoded by WP_000922446.1 or BAE68_RS19280 or BAE68_RS00680. MetaNetX MNXR82154.
- CDP-1,2-dioctadecanoylglycerol + H2O => CMP + 2 H+ + 1,2-dioctadecanoyl-sn-glycerol 3-phosphate in the cytosol. CDP-Diacylglycerol pyrophostatase (n-C18:0) (EC 3.6.1.26), encoded by BAE68_RS15550 or WP_000708998.1. MetaNetX MNXR81886.
- CDP-1,2-dioctadecanoylglycerol + Glycerol 3-phosphate => CMP + H+ + Phosphatidylglycerophosphate (dioctadecanoyl, n-C18:0) in the cytosol. Phosphatidylglycerol synthase (n-C18:0) (EC 2.7.8.5), encoded by BAE68_RS04075 or WP_001160187.1 or BAE68_RS00675. MetaNetX MNXR69698.
- H2O + Phosphatidylglycerophosphate (dioctadecanoyl, n-C18:0) => Phosphatidylglycerol (dioctadecanoyl, n-C18:0) + phosphate in the cytosol. phosphatidylglycerol phosphate phosphatase (n-C18:0) (EC 3.1.3.27), encoded by (WP_000154044.1 or BAE68_RS20595) or (WP_001256538.1 or BAE68_RS00165). MetaNetX MNXR69686.
- CDP-1,2-dioctadecanoylglycerol + L-serine => CMP + H+ + phosphatidylserine (dioctadecanoyl, n-C18:0) in the cytosol. Phosphatidylserine syntase (n-C18:0) (EC 2.7.8.8), encoded by BAE68_RS07805. MetaNetX MNXR69817.
- H+ + phosphatidylserine (dioctadecanoyl, n-C18:0) => CO2 + phosphatidylethanolamine (dioctadecanoyl, n-C18:0) in the cytosol. Phosphatidylserine decarboxylase (n-C18:0) (EC 4.1.1.65), encoded by BAE68_RS17030. MetaNetX MNXR69806.
- 1-octadecanoyl-sn-glycerol 3-phosphate + Octadecanoyl-ACP (n-C18:0ACP) => acyl carrier protein + 1,2-dioctadecanoyl-sn-glycerol 3-phosphate in the cytosol. 1-octadecanoyl-sn-glycerol 3-phosphate O-acyltransferase (n-C18:0) (EC 2.3.1.51), encoded by BAE68_RS10475 or WP_000965703.1. MetaNetX MNXR81586.
- 1-octadecanoyl-sn-glycerol 3-phosphate + H2O => Glycerol 3-phosphate + H+ + octadecanoate (n-C18:0) in the cytosol. Lysophospholipase L1 (2-acylglycerophosphotidate, n-C18:0) (EC 3.1.1.5), encoded by BAE68_RS15060 or WP_000487654.1. MetaNetX MNXR69336.
- Glycerol 3-phosphate + cis-octadec-11-enoyl-[acyl-carrier protein] (n-C18:1) => 1-octadec-11-enoyl-sn-glycerol 3-phosphate + acyl carrier protein in the cytosol. glycerol-3-phosphate acyltransferase (C18:1) (EC 2.3.1.15), encoded by (BAE68_RS16230 or WP_001272796.1) or (BAE68_RS10680 and BAE68_RS25130). MetaNetX MNXR82928.
- 1-octadec-11-enoyl-sn-glycerol 3-phosphate + cis-octadec-11-enoyl-[acyl-carrier protein] (n-C18:1) => acyl carrier protein + 1,2-dioctadec-11-enoyl-sn-glycerol 3-phosphate in the cytosol. 1-octadec-7-enoyl-sn-glycerol 3-phosphate O-acyltransferase (n-C18:1) (EC 2.3.1.51), encoded by WP_000965703.1 or BAE68_RS10475. MetaNetX MNXR81588.
- CTP + H+ + 1,2-dioctadec-11-enoyl-sn-glycerol 3-phosphate => CDP-1,2-dioctadec-11-enoylglycerol + Diphosphate in the cytosol. CDP-diacylglycerol synthetase (n-C18:1) (EC 2.7.7.41), encoded by BAE68_RS00680 or WP_000922446.1 or BAE68_RS19280. MetaNetX MNXR68654.
- CDP-1,2-dioctadec-11-enoylglycerol + H2O => CMP + 2 H+ + 1,2-dioctadec-11-enoyl-sn-glycerol 3-phosphate in the cytosol. CDP-Diacylglycerol pyrophostatase (n-C18:1) (EC 3.6.1.26), encoded by WP_000708998.1 or BAE68_RS15550. MetaNetX MNXR68495.
- CDP-1,2-dioctadec-11-enoylglycerol + Glycerol 3-phosphate => CMP + H+ + Phosphatidylglycerophosphate (dioctadec-11-enoyl, n-C18:1) in the cytosol. Phosphatidylglycerol synthase (n-C18:1) (EC 2.7.8.5), encoded by WP_001160187.1 or BAE68_RS00675 or BAE68_RS04075. MetaNetX MNXR69699.
- H2O + Phosphatidylglycerophosphate (dioctadec-11-enoyl, n-C18:1) => Phosphatidylglycerol (dioctadec-11-enoyl, n-C18:1) + phosphate in the cytosol. phosphatidylglycerol phosphate phosphatase (n-C18:1) (EC 3.1.3.27), encoded by (WP_000154044.1 or BAE68_RS20595) or (BAE68_RS00165 or WP_001256538.1). MetaNetX MNXR69687.
- CDP-1,2-dioctadec-11-enoylglycerol + L-serine => CMP + H+ + phosphatidylserine (dioctadec-11-enoyl, n-C18:1) in the cytosol. Phosphatidylserine syntase (n-C18:1) (EC 2.7.8.8), encoded by BAE68_RS07805. MetaNetX MNXR69818.
- H+ + phosphatidylserine (dioctadec-11-enoyl, n-C18:1) => CO2 + phosphatidylethanolamine (dioctadec-11-enoyl, n-C18:1) in the cytosol. Phosphatidylserine decarboxylase (n-C18:1) (EC 4.1.1.65), encoded by BAE68_RS17030. MetaNetX MNXR69807.
- 1-octadec-11-enoyl-sn-glycerol 3-phosphate + H2O => Glycerol 3-phosphate + H+ + octadecenoate (n-C18:1) in the cytosol. Lysophospholipase L1 (2-acylglycerophosphotidate, n-C18:1) (EC 3.1.1.5), encoded by WP_000487654.1 or BAE68_RS15060. MetaNetX MNXR69337.
- fa4coa,Anteiso-C15:0 CoA Anteisopentadecanoyl-CoA + Glycerol 3-phosphate + H+ => 1-anteisopentadecanoyl-sn-glycerol 3-phosphate (12-methyl-tetradecanoyl, anteiso-C15) + CoA in the cytosol. anteisopentadecanoyl-glycerol-3-phosphate O-acyltransferase (EC 2.3.1.15), encoded by (BAE68_RS16230 or WP_001272796.1) or (BAE68_RS10680 and BAE68_RS25130). MetaNetX MNXR28666.
- 1-anteisopentadecanoyl-sn-glycerol 3-phosphate (12-methyl-tetradecanoyl, anteiso-C15) + fa4coa,Anteiso-C15:0 CoA Anteisopentadecanoyl-CoA => CoA + H+ + 1,2-dianteisopentadecanoyl-sn-glycerol 3-phosphate (12-methyl-tetradecanoyl, anteiso-C15) in the cytosol. anteisopentadecanoyl-1-acylglycerol-3-phosphate O-acyltransferase (EC 2.3.1.51), encoded by WP_000965703.1 or BAE68_RS10475. MetaNetX MNXR28675.
- CTP + H+ + 1,2-dianteisopentadecanoyl-sn-glycerol 3-phosphate (12-methyl-tetradecanoyl, anteiso-C15) => CDP-1,2-dianteisopentadecanoylglycerol (12-methyl-tetradecanoyl, anteiso-C15) + Diphosphate in the cytosol. anteisopentadecanoyl-phosphatidate cytidylyltransferase (EC 2.7.7.41), encoded by WP_000922446.1 or BAE68_RS19280 or BAE68_RS00680. MetaNetX MNXR80505.
- CDP-1,2-dianteisopentadecanoylglycerol (12-methyl-tetradecanoyl, anteiso-C15) + Glycerol 3-phosphate => CMP + H+ + Phosphatidylglycerophosphate (12-methyl-tetradecanoyl, anteiso-C15) in the cytosol. anteisopentadecanoyl-CDPdiacylglycerolsn-glycerol-3-phosphate 3-phosphatidyltransferase (EC 2.7.8.5), encoded by BAE68_RS04075 or WP_001160187.1 or BAE68_RS00675. MetaNetX MNXR28720.
- H2O + Phosphatidylglycerophosphate (12-methyl-tetradecanoyl, anteiso-C15) => Phosphatidylglycerol (12-methyl-tetradecanoyl, anteiso-C15) + phosphate in the cytosol. anteisopentadecanoyl-Phosphatidylglycerophosphate phosphohydrolase (EC 3.1.3.27), encoded by (WP_000154044.1 or BAE68_RS20595) or (WP_001256538.1 or BAE68_RS00165). MetaNetX MNXR28726.
- CDP-1,2-dianteisopentadecanoylglycerol (12-methyl-tetradecanoyl, anteiso-C15) + L-serine => CMP + H+ + Phosphatidylserine (12-methyl-tetradecanoyl, anteiso-C15) in the cytosol. anteisopentadecanoyl-CDPdiacylglycerol-serine O-phosphatidyltransferase (EC 2.7.8.8), encoded by BAE68_RS07805. MetaNetX MNXR28687.
- H+ + Phosphatidylserine (12-methyl-tetradecanoyl, anteiso-C15) => CO2 + Phosphatidylethanolamine (12-methyl-tetradecanoyl, anteiso-C15) in the cytosol. anteisopentadecanoyl-phosphatidylserine decarboxylase (EC 4.1.1.65), encoded by BAE68_RS17030. MetaNetX MNXR28693.
- fa12coa,Anteiso-C17:0 CoA Anteisoheptadecanoyl-CoA + Glycerol 3-phosphate => 1-anteisoheptadecanoyl-sn-glycerol 3-phosphate (14-methyl-hexadecanoyl, anteiso-C17) + CoA in the cytosol. anteisoheptadecanoyl-glycerol-3-phosphate O-acyltransferase (EC 2.3.1.15), encoded by (BAE68_RS16230 or WP_001272796.1) or (BAE68_RS10680 and BAE68_RS25130). MetaNetX MNXR28663.
- 1-anteisoheptadecanoyl-sn-glycerol 3-phosphate (14-methyl-hexadecanoyl, anteiso-C17) + fa12coa,Anteiso-C17:0 CoA Anteisoheptadecanoyl-CoA => CoA + 1,2-dianteisoheptadecanoyl-sn-glycerol 3-phosphate (14-methyl-hexadecanoyl, anteiso-C17) in the cytosol. anteisoheptadecanoyl-1-acylglycerol-3-phosphate O-acyltransferase (EC 2.3.1.51), encoded by BAE68_RS10475 or WP_000965703.1. MetaNetX MNXR28671.
- CTP + H+ + 1,2-dianteisoheptadecanoyl-sn-glycerol 3-phosphate (14-methyl-hexadecanoyl, anteiso-C17) => CDP-1,2-dianteisoheptadecanoylglycerol (14-methyl-hexadecanoyl, anteiso-C17) + Diphosphate in the cytosol. anteisoheptadecanoyl-phosphatidate cytidylyltransferase (EC 2.7.7.41), encoded by BAE68_RS00680 or WP_000922446.1 or BAE68_RS19280. MetaNetX MNXR80502.
- CDP-1,2-dianteisoheptadecanoylglycerol (14-methyl-hexadecanoyl, anteiso-C17) + Glycerol 3-phosphate => CMP + H+ + Phosphatidylglycerophosphate (14-methyl-hexadecanoyl, anteiso-C17) in the cytosol. anteisoheptadecanoyl-CDPdiacylglycerolsn-glycerol-3-phosphate 3-phosphatidyltransferase (EC 2.7.8.5), encoded by BAE68_RS04075 or WP_001160187.1 or BAE68_RS00675. MetaNetX MNXR28717.
- H2O + Phosphatidylglycerophosphate (14-methyl-hexadecanoyl, anteiso-C17) => Phosphatidylglycerol (14-methyl-hexadecanoyl, anteiso-C17) + phosphate in the cytosol. anteisoheptadecanoyl-Phosphatidylglycerophosphate phosphohydrolase (EC 3.1.3.27), encoded by (WP_000154044.1 or BAE68_RS20595) or (BAE68_RS00165 or WP_001256538.1). MetaNetX MNXR28723.
- CDP-1,2-dianteisoheptadecanoylglycerol (14-methyl-hexadecanoyl, anteiso-C17) + L-serine => CMP + H+ + Phosphatidylserine (14-methyl-hexadecanoyl, anteiso-C17) in the cytosol. anteisoheptadecanoyl-CDPdiacylglycerol-serine O-phosphatidyltransferase (EC 2.7.8.8), encoded by BAE68_RS07805. MetaNetX MNXR28684.

Subsystem: Glycerophospholipid metabolism